One subsystem of model (segrelab/GEM-hot1a3), a genome-scale metabolic model of an organism or community that the file does not name: 22 reactions and 35 genes.
The model file names no subsystems; reactions are grouped by the subsystem or pathway that their identifiers have in BiGG, VMH, KEGG or MetaCyc, so a group may be only a fragment of its pathway.

1. ATP:L-aspartate 4-phosphotransferase, EC 2.7.2.4
   ATP + L-Aspartate <=> ADP + 4-Phospho-L-aspartate  (cytosol)
   Genes: ACZ81_RS03465 and ACZ81_RS15065

2. L-Aspartate-4-semialdehyde:NADP+ oxidoreductase (phosphorylating), EC 1.2.1.11
   NADPH + H+ + 4-Phospho-L-aspartate => NADP + Phosphate + L-Aspartate4-semialdehyde  (cytosol)
   Genes: ACZ81_RS12305 and ACZ81_RS06525

3. L-Homoserine:NAD+ oxidoreductase, EC 1.1.1.3
   NAD + L-Homoserine <=> NADH + H+ + L-Aspartate4-semialdehyde  (cytosol)
   Genes: ACZ81_RS15065

4. L-Homoserine:NADP+ oxidoreductase, EC 1.1.1.3
   NADP + L-Homoserine <=> NADPH + H+ + L-Aspartate4-semialdehyde  (cytosol)
   Genes: ACZ81_RS15065

5. Aminoacetone:oxygen oxidoreductase(deaminating)(flavin-containing), EC 1.4.3.21, 1.4.3.4
   H2O + O2 + Aminoacetone => NH3 + H2O2 + 2-Oxopropanal  (cytosol)
   Genes: ACZ81_RS12965

6. ATP:L-homoserine O-phosphotransferase, EC 2.7.1.39
   ATP + L-Homoserine => ADP + H+ + O-Phospho-L-homoserine  (cytosol)
   Genes: ACZ81_RS15060

7. O-phospho-L-homoserine phosphate-lyase (adding water;L-threonine-forming), EC 4.2.3.1, 4.2.99.2
   H2O + O-Phospho-L-homoserine => Phosphate + L-Threonine  (cytosol)
   Genes: ACZ81_RS15055

8. L-threonine ammonia-lyase (2-oxobutanoate-forming), EC 4.3.1.19
   L-Threonine => NH3 + 2-Oxobutyrate  (cytosol)
   Genes: ACZ81_RS19595

9. L-Threonine:NAD+ oxidoreductase, EC 1.1.1.103
   NAD + L-Threonine <=> NADH + H+ + L-2-Amino-acetoacetate  (cytosol)
   Genes: ACZ81_RS00315

10. O-phospho-L-serine phosphohydrolase, EC 3.1.3.3
   H2O + phosphoserine => Phosphate + L-Serine  (cytosol)
   Genes: ACZ81_RS13080

11. L-serine ammonia-lyase, EC 4.3.1.17, 4.3.1.19
   L-Serine => NH3 + Pyruvate  (cytosol)
   Genes: ACZ81_RS19595 or ACZ81_RS10115 or ACZ81_RS16490

12. L-Serine:pyruvate aminotransferase, EC 2.6.1.51
   Pyruvate + L-Serine <=> L-Alanine + Hydroxypyruvate  (cytosol)
   Genes: ACZ81_RS07885 and ACZ81_RS10180

13. 5,10-Methylenetetrahydrofolate:glycine hydroxymethyltransferase, EC 2.1.2.1
   H2O + Glycine + 5-10-Methylenetetrahydrofolate <=> L-Serine + Tetrahydrofolate  (cytosol)
   Genes: ACZ81_RS13050 and ACZ81_RS02475

14. L-serine hydro-lyase [adding 1-C-(indol-3-yl)glycerol 3-phosphate; L-tryptophan and glyceraldehyde-3-phosphate-forming], EC 4.2.1.20
   L-Serine + Indoleglycerol phosphate => H2O + L-Tryptophan + Glyceraldehyde3-phosphate  (cytosol)
   Genes: ACZ81_RS06895 and ACZ81_RS06890

15. S-aminomethyldihydrolipoylprotein:(6S)-tetrahydrofolate aminomethyltransferase (ammonia-forming), EC 2.1.2.10
   Tetrahydrofolate + S-Aminomethyldihydrolipoylprotein => NH3 + 5-10-Methylenetetrahydrofolate + Dihydrolipolprotein  (cytosol)
   Genes: ACZ81_RS14465 and ACZ81_RS14470

16. glycine:lipoylprotein oxidoreductase (decarboxylating and acceptor-aminomethylating), EC 1.4.4.2
   Glycine + H+ + Lipoylprotein => CO2 + S-Aminomethyldihydrolipoylprotein  (cytosol)
   Genes: ACZ81_RS14460

17. 3-Phospho-D-glycerate:NAD+ 2-oxidoreductase, EC 1.1.1.95
   NAD + 3-Phosphoglycerate <=> NADH + H+ + 3-Phosphonooxypyruvate  (cytosol)
   Genes: ACZ81_RS15450 and ACZ81_RS19665 and ACZ81_RS14595

18. 3-Phosphoserine:2-oxoglutarate aminotransferase, EC 2.6.1.52
   2-Oxoglutarate + phosphoserine <=> L-Glutamate + 3-Phosphonooxypyruvate  (cytosol)
   Genes: ACZ81_RS10685

19. choline dehydrogenase, EC 1.1.1.1
   NAD + Choline <=> NADH + H+ + Betaine aldehyde  (cytosol)
   Genes: (ACZ81_RS14060 and ACZ81_RS12500) or (ACZ81_RS08955 and ACZ81_RS15785 and ACZ81_RS07295 and ACZ81_RS02770 and ACZ81_RS01595 and ACZ81_RS07000)

20. p-cumic alcohol:NAD+ oxidoreductase, EC 1.2.1.8
   H2O + NAD + Betaine aldehyde => NADH + 2 H+ + BET  (cytosol)
   Genes: ACZ81_RS14055

21. p-Cumic alcohol:NADP+ oxidoreductase, EC 1.2.1.8
   H2O + NADP + Betaine aldehyde => NADPH + 2 H+ + BET  (cytosol)
   Genes: ACZ81_RS14055

22. Acetyl-CoA:glycine C-acetyltransferase, EC 2.3.1.29
   Acetyl-CoA + Glycine => CoA + L-2-Amino-acetoacetate  (cytosol)
   Genes: ACZ81_RS00310

Genes: ACZ81_RS14055, ACZ81_RS19595, ACZ81_RS10115, ACZ81_RS16490, ACZ81_RS03465, ACZ81_RS15065, ACZ81_RS13050, ACZ81_RS02475, ACZ81_RS12965, ACZ81_RS12305, ACZ81_RS06525, ACZ81_RS07885, ACZ81_RS10180, ACZ81_RS15060, ACZ81_RS13080, ACZ81_RS15055, ACZ81_RS14460, ACZ81_RS15450, ACZ81_RS19665, ACZ81_RS14595, ACZ81_RS14465, ACZ81_RS14470, ACZ81_RS00315, ACZ81_RS14060, ACZ81_RS12500, ACZ81_RS08955, ACZ81_RS15785, ACZ81_RS07295, ACZ81_RS02770, ACZ81_RS01595, ACZ81_RS07000, ACZ81_RS06895, ACZ81_RS06890, ACZ81_RS00310, ACZ81_RS10685

Subsystem: Glycine, serine and threonine metabolism